Metabolic pathways - Sporosarcina psychrophila (part 3 of 7)
KEGG pathway spsy01100
Organism: Sporosarcina psychrophila (Prokaryotes > Bacteria > Bacilli > Sporosarcina)
Derived from the reference map by orthology, which does not show that the pathway is active here.

Molybdenum cofactor biosynthesis, GTP => molybdenum cofactor (module M00880, complete in this genome):
5. Adenylated molybdopterin <=> Molybdoenzyme molybdenum cofactor. Adenylated molybdopterin + Molybdate <=> Molybdoenzyme molybdenum cofactor + AMP + H2O (R09735, EC 2.10.1.1). Catalysed by molybdopterin molybdotransferase: AZE41_20200.

Polyamine biosynthesis, arginine => agmatine => putrescine => spermidine (module M00133, complete in this genome):
1. L-Arginine <=> Agmatine. L-Arginine <=> Agmatine + CO2 (R00566, EC 4.1.1.19). Catalysed by arginine decarboxylase: AZE41_10245.
2. Agmatine <=> Putrescine. Agmatine + H2O <=> Putrescine + Urea (R01157, EC 3.5.3.11). Catalysed by agmatinase: AZE41_10235, AZE41_18580.
3. New starting compound: S-Adenosyl-L-methionine <=> S-Adenosylmethioninamine. S-Adenosyl-L-methionine + H+ <=> S-Adenosylmethioninamine + CO2 (R00178, EC 4.1.1.50). Catalysed by S-adenosylmethionine decarboxylase: AZE41_10250.
4. S-Adenosylmethioninamine + Putrescine <=> Spermidine. S-Adenosylmethioninamine + Putrescine <=> 5'-Methylthioadenosine + Spermidine (R01920, EC 2.5.1.16). Catalysed by spermidine synthase: AZE41_10240.

C1-unit interconversion, prokaryotes (module M00140, complete in this genome):
1. Tetrahydrofolate <=> 5,10-Methylenetetrahydrofolate. 5,10-Methylenetetrahydrofolate + Glycine + H2O <=> Tetrahydrofolate + L-Serine (R00945, EC 2.1.2.1). Catalysed by glycine hydroxymethyltransferase: AZE41_19495, AZE41_20805.
2. 5,10-Methylenetetrahydrofolate <=> 5,10-Methenyltetrahydrofolate. 5,10-Methylenetetrahydrofolate + NADP+ <=> 5,10-Methenyltetrahydrofolate + NADPH (R01220, EC 1.5.1.5). Catalysed by methylenetetrahydrofolate dehydrogenase (NADP+) / methenyltetrahydrofolate cyclohydrolase: AZE41_12485.
3. 5,10-Methenyltetrahydrofolate <=> 10-Formyltetrahydrofolate. 5,10-Methenyltetrahydrofolate + H2O <=> 10-Formyltetrahydrofolate + H+ (R01655, EC 3.5.4.9). Catalysed by methylenetetrahydrofolate dehydrogenase (NADP+) / methenyltetrahydrofolate cyclohydrolase: AZE41_12485.
4. 10-Formyltetrahydrofolate <=> Tetrahydrofolate. Tetrahydrofolate + Formate + ATP <=> ADP + Orthophosphate + 10-Formyltetrahydrofolate (R00943, EC 6.3.4.3). Catalysed by formate--tetrahydrofolate ligase: AZE41_07845.

Formaldehyde assimilation, ribulose monophosphate pathway (module M00345, complete in this genome):
1. D-Ribulose 5-phosphate + Formaldehyde <=> D-arabino-Hex-3-ulose 6-phosphate (R05338, EC 4.1.2.43). Catalysed by 3-hexulose-6-phosphate synthase: AZE41_09415.
2. D-arabino-Hex-3-ulose 6-phosphate <=> D-Fructose 6-phosphate (R05339, EC 5.3.1.27). Catalysed by 6-phospho-3-hexuloisomerase: AZE41_09420.
3. D-Fructose 6-phosphate <=> D-Fructose 1,6-bisphosphate. ATP + D-Fructose 6-phosphate <=> ADP + D-Fructose 1,6-bisphosphate (R00756, EC 2.7.1.11). Catalysed by 6-phosphofructokinase 1: AZE41_07695.
4. D-Fructose 1,6-bisphosphate <=> D-Glyceraldehyde 3-phosphate. Reaction R01068 (AZE41_19575), as in step 7 of module M00003.

Histidine degradation, histidine => N-formiminoglutamate => glutamate (module M00045, complete in this genome):
1. L-Histidine <=> Urocanate. L-Histidine <=> Urocanate + Ammonia (R01168, EC 4.3.1.3). Catalysed by histidine ammonia-lyase: AZE41_04830.
2. Urocanate <=> 4-Imidazolone-5-propanoate. 4-Imidazolone-5-propanoate <=> Urocanate + H2O (R02914, EC 4.2.1.49). Catalysed by urocanate hydratase: AZE41_04820, AZE41_18630.
3. 4-Imidazolone-5-propanoate <=> N-Formimino-L-glutamate. 4-Imidazolone-5-propanoate + H2O <=> N-Formimino-L-glutamate (R02288, EC 3.5.2.7). Catalysed by imidazolonepropionase: AZE41_04825, AZE41_18625.
4. N-Formimino-L-glutamate <=> N-Formyl-L-glutamate. Reaction R02286. No gene is listed for this step.
5. N-Formyl-L-glutamate <=> L-Glutamate. Reaction R00525. No gene is listed for this step.
Alternative to steps 4-5: N-Formimino-L-glutamate <=> L-Glutamate. N-Formimino-L-glutamate + H2O <=> L-Glutamate + Formamide (R02285, EC 3.5.3.8). Catalysed by formiminoglutamase: AZE41_18620, AZE41_20120.

Assimilatory sulfate reduction, sulfate => H2S (module M00176, complete in this genome):
1. Sulfate <=> Adenylyl sulfate. ATP + Sulfate <=> Diphosphate + Adenylyl sulfate (R00529, EC 2.7.7.4). Catalysed by sulfate adenylyltransferase: sat (AZE41_10440), AZE41_14675.
2. Adenylyl sulfate <=> 3'-Phosphoadenylyl sulfate. ATP + Adenylyl sulfate <=> ADP + 3'-Phosphoadenylyl sulfate (R00509, EC 2.7.1.25). Catalysed by adenylylsulfate kinase: AZE41_10430.
3. 3'-Phosphoadenylyl sulfate <=> Sulfite. Thioredoxin + 3'-Phosphoadenylyl sulfate <=> Thioredoxin disulfide + Sulfite + Adenosine 3',5'-bisphosphate (R02021, EC 1.8.4.8). Catalysed by phosphoadenosine phosphosulfate reductase: AZE41_10435.
4. Sulfite <=> Hydrogen sulfide. Hydrogen sulfide + 3 NADP+ + 3 H2O <=> Sulfite + 3 NADPH + 3 H+ (R00858, EC 1.8.1.2). Catalysed by sulfite reductase (NADPH) flavoprotein alpha-component: AZE41_10455; sulfite reductase (NADPH) hemoprotein beta-component: AZE41_10460.

Glycine cleavage system (module M00621, complete in this genome):
1. Glycine + Lipoylprotein <=> [Protein]-S8-aminomethyldihydrolipoyllysine + CO2 (R03425, EC 1.4.4.2). Catalysed by glycine cleavage system P protein (glycine dehydrogenase) subunit 1: AZE41_12595; glycine cleavage system P protein (glycine dehydrogenase) subunit 2: AZE41_12590.
2. [Protein]-S8-aminomethyldihydrolipoyllysine + Tetrahydrofolate <=> Dihydrolipoylprotein + 5,10-Methylenetetrahydrofolate + Ammonia (R04125, EC 2.1.2.10). Catalysed by glycine cleavage system T protein (aminomethyltransferase): AZE41_12600.
3. Dihydrolipoylprotein <=> Lipoylprotein. Dihydrolipoylprotein + NAD+ <=> Lipoylprotein + NADH + H+ (R03815, EC 1.8.1.4). Catalysed by dihydrolipoyl dehydrogenase: AZE41_12400, AZE41_14005, AZE41_16290.
4. From the substrate of step 2: Glycine + Tetrahydrofolate <=> Ammonia + 5,10-Methylenetetrahydrofolate. Glycine + Tetrahydrofolate + NAD+ <=> 5,10-Methylenetetrahydrofolate + Ammonia + CO2 + NADH + H+ (R01221, EC 1.4.1.27). Catalysed by glycine cleavage system P protein (glycine dehydrogenase) subunit 1: AZE41_12595; glycine cleavage system P protein (glycine dehydrogenase) subunit 2: AZE41_12590; dihydrolipoyl dehydrogenase: AZE41_12400, AZE41_14005, AZE41_16290; glycine cleavage system T protein (aminomethyltransferase): AZE41_12600.

Galactose degradation, Leloir pathway, galactose => alpha-D-glucose-1P (module M00632, complete in this genome):
1. D-Galactose <=> alpha-D-Galactose (R10619, EC 5.1.3.3). Catalysed by aldose 1-epimerase: AZE41_09920.
2. alpha-D-Galactose <=> alpha-D-Galactose 1-phosphate. ATP + alpha-D-Galactose <=> ADP + alpha-D-Galactose 1-phosphate (R01092, EC 2.7.1.6). Catalysed by galactokinase: AZE41_09935.
3. alpha-D-Galactose 1-phosphate + UDP-glucose <=> UDP-alpha-D-galactose + D-Glucose 1-phosphate. UDP-glucose + alpha-D-Galactose 1-phosphate <=> D-Glucose 1-phosphate + UDP-alpha-D-galactose (R00955, EC 2.7.7.12). Catalysed by UDPglucose--hexose-1-phosphate uridylyltransferase: AZE41_09925.
4. UDP-alpha-D-galactose <=> UDP-glucose. UDP-glucose <=> UDP-alpha-D-galactose (R00291, EC 5.1.3.2). Catalysed by UDP-glucose 4-epimerase: AZE41_09930, AZE41_19145.

Leucine biosynthesis, 2-oxoisovalerate => 2-oxoisocaproate (module M00432, complete in this genome):
1. 3-Methyl-2-oxobutanoic acid + Acetyl-CoA <=> alpha-Isopropylmalate. alpha-Isopropylmalate + CoA <=> Acetyl-CoA + 3-Methyl-2-oxobutanoic acid + H2O (R01213, EC 2.3.3.13). Catalysed by 2-isopropylmalate synthase: AZE41_17890.
2. alpha-Isopropylmalate => (2R,3S)-3-Isopropylmalate. alpha-Isopropylmalate <=> 2-Isopropylmaleate + H2O (R03968, EC 4.2.1.33). Catalysed by 3-isopropylmalate/(R)-2-methylmalate dehydratase large subunit: AZE41_17880; 3-isopropylmalate/(R)-2-methylmalate dehydratase small subunit: AZE41_17875. Then: (2R,3S)-3-Isopropylmalate <=> 2-Isopropylmaleate + H2O (R04001, EC 4.2.1.33). Catalysed by 3-isopropylmalate/(R)-2-methylmalate dehydratase large subunit: AZE41_17880; 3-isopropylmalate/(R)-2-methylmalate dehydratase small subunit: AZE41_17875.
3. (2R,3S)-3-Isopropylmalate <=> 4-Methyl-2-oxopentanoate. (2R,3S)-3-Isopropylmalate + NAD+ <=> (2S)-2-Isopropyl-3-oxosuccinate + NADH + H+ (R04426, EC 1.1.1.85). Catalysed by 3-isopropylmalate dehydrogenase: AZE41_17885. Then: 4-Methyl-2-oxopentanoate + CO2 <=> (2S)-2-Isopropyl-3-oxosuccinate (R01652). Non-enzymatic.

Fatty acid biosynthesis, initiation (module M00082, complete in this genome):
1. Acetyl-CoA <=> Malonyl-CoA. ATP + Acetyl-CoA + HCO3- <=> ADP + Orthophosphate + Malonyl-CoA (R00742, EC 6.4.1.2). Catalysed by acetyl-CoA carboxylase, biotin carboxylase subunit: AZE41_12500, AZE41_16090, AZE41_18920; acetyl-CoA carboxylase carboxyl transferase subunit alpha: AZE41_07690; acetyl-CoA carboxylase carboxyl transferase subunit beta: AZE41_07685; acetyl-CoA carboxylase biotin carboxyl carrier protein: AZE41_12505, AZE41_16085, AZE41_18925.
2. Malonyl-CoA <=> Malonyl-[acyl-carrier protein]. Malonyl-CoA + Acyl-carrier protein <=> CoA + Malonyl-[acyl-carrier protein] (R01626, EC 2.3.1.39). Catalysed by [acyl-carrier-protein] S-malonyltransferase: AZE41_15700.
3. From the substrate of step 1: Acetyl-CoA <=> Acetyl-[acyl-carrier protein]. Reaction R01624. No gene is listed for this step.
4. Acetyl-[acyl-carrier protein] + Malonyl-[acyl-carrier protein] <=> Acetoacetyl-[acp]. Reaction R04355 (AZE41_07075, AZE41_16950), as in step 1 of module M00083.
Alternative to steps 3-4: Acetyl-CoA + Malonyl-[acyl-carrier protein] <=> Acetoacetyl-[acp]. Acetyl-CoA + Malonyl-[acyl-carrier protein] <=> Acetoacetyl-[acp] + CoA + CO2 (R10707, EC 2.3.1.180). Catalysed by 3-oxoacyl-[acyl-carrier-protein] synthase III: AZE41_16955.

Glycogen biosynthesis, glucose-1P => glycogen/starch (module M00854, complete in this genome):
1. D-Glucose 1-phosphate <=> UDP-glucose. UTP + D-Glucose 1-phosphate <=> Diphosphate + UDP-glucose (R00289, EC 2.7.7.9). Catalysed by UTP--glucose-1-phosphate uridylyltransferase: AZE41_19205.
2. UDP-glucose <=> Amylose. Reaction R00292. No gene is listed for this step.
3. From the substrate of step 1: D-Glucose 1-phosphate <=> ADP-glucose. ATP + D-Glucose 1-phosphate <=> Diphosphate + ADP-glucose (R00948, EC 2.7.7.27). Catalysed by glucose-1-phosphate adenylyltransferase: AZE41_17720, glgC (AZE41_17730).
4. ADP-glucose <=> Amylose. ADP-glucose + Amylose <=> ADP + Amylose (R02421, EC 2.4.1.21). Catalysed by starch synthase: AZE41_17715.
5. Amylose <=> Starch (R02110, EC 2.4.1.18). Catalysed by 1,4-alpha-glucan branching enzyme: AZE41_17735.

Proline metabolism (module M00972, complete in this genome):
1. L-Ornithine <=> L-Glutamate 5-semialdehyde. L-Ornithine + 2-Oxoglutarate <=> L-Glutamate 5-semialdehyde + L-Glutamate (R00667, EC 2.6.1.13). Catalysed by ornithine--oxo-acid transaminase: rocD (AZE41_05200).
2. L-Glutamate 5-semialdehyde <=> (S)-1-Pyrroline-5-carboxylate. L-Glutamate 5-semialdehyde <=> (S)-1-Pyrroline-5-carboxylate + H2O (R03314). Non-enzymatic.
3. (S)-1-Pyrroline-5-carboxylate <=> L-Proline. L-Proline + NAD+ <=> (S)-1-Pyrroline-5-carboxylate + NADH + H+ (R01248, EC 1.5.1.2). Catalysed by pyrroline-5-carboxylate reductase: AZE41_10965. Alternatively: L-Proline + NADP+ <=> (S)-1-Pyrroline-5-carboxylate + NADPH + H+ (R01251, EC 1.5.1.2). Catalysed by pyrroline-5-carboxylate reductase: AZE41_10965.
4. L-Proline <=> (S)-1-Pyrroline-5-carboxylate. L-Proline + Quinone <=> (S)-1-Pyrroline-5-carboxylate + Hydroquinone (R01253, EC 1.5.5.2). Catalysed by proline dehydrogenase: AZE41_09690, AZE41_10600, AZE41_14745.

C10-C20 isoprenoid biosynthesis, bacteria (module M00364, complete in this genome):
1. Dimethylallyl diphosphate + Isopentenyl diphosphate <=> Geranyl diphosphate. Dimethylallyl diphosphate + Isopentenyl diphosphate <=> Diphosphate + Geranyl diphosphate (R01658, EC 2.5.1.1). Catalysed by geranylgeranyl diphosphate synthase, type II: AZE41_12470.
2. Geranyl diphosphate + Isopentenyl diphosphate <=> trans,trans-Farnesyl diphosphate. Geranyl diphosphate + Isopentenyl diphosphate <=> Diphosphate + trans,trans-Farnesyl diphosphate (R02003, EC 2.5.1.10). Catalysed by geranylgeranyl diphosphate synthase, type II: AZE41_12470.
3. trans,trans-Farnesyl diphosphate + Isopentenyl diphosphate <=> Geranylgeranyl diphosphate. trans,trans-Farnesyl diphosphate + Isopentenyl diphosphate <=> Diphosphate + Geranylgeranyl diphosphate (R02061, EC 2.5.1.29). Catalysed by geranylgeranyl diphosphate synthase, type II: AZE41_12470.

Proline biosynthesis, glutamate => proline (module M00015, complete in this genome):
1. L-Glutamate <=> L-Glutamyl 5-phosphate. ATP + L-Glutamate <=> ADP + L-Glutamyl 5-phosphate (R00239, EC 2.7.2.11). Catalysed by glutamate 5-kinase: AZE41_09360.
2. L-Glutamyl 5-phosphate <=> L-Glutamate 5-semialdehyde. L-Glutamate 5-semialdehyde + Orthophosphate + NADP+ <=> L-Glutamyl 5-phosphate + NADPH + H+ (R03313, EC 1.2.1.41). Catalysed by glutamate-5-semialdehyde dehydrogenase: proA (AZE41_09365).
3. L-Glutamate 5-semialdehyde <=> (S)-1-Pyrroline-5-carboxylate. L-Glutamate 5-semialdehyde <=> (S)-1-Pyrroline-5-carboxylate + H2O (R03314). Non-enzymatic.
4. (S)-1-Pyrroline-5-carboxylate <=> L-Proline. Reaction R01251 (AZE41_10965), as in step 3 of module M00972.

Phosphatidylethanolamine (PE) biosynthesis, PA => PS => PE (module M00093, complete in this genome):
1. Phosphatidate <=> CDP-diacylglycerol. CTP + Phosphatidate <=> Diphosphate + CDP-diacylglycerol (R01799, EC 2.7.7.41). Catalysed by phosphatidate cytidylyltransferase: AZE41_15370.
2. CDP-diacylglycerol <=> Phosphatidylserine. CDP-diacylglycerol + L-Serine <=> CMP + Phosphatidylserine (R01800, EC 2.7.8.8). Catalysed by CDP-diacylglycerol---serine O-phosphatidyltransferase: AZE41_06130.
3. Phosphatidylserine <=> Phosphatidylethanolamine. Phosphatidylserine <=> Phosphatidylethanolamine + CO2 (R02055, EC 4.1.1.65). Catalysed by phosphatidylserine decarboxylase: AZE41_06125.

Arginine biosynthesis, ornithine => arginine (module M00844, complete in this genome):
1. Carbamoyl phosphate + L-Ornithine <=> L-Citrulline. Carbamoyl phosphate + L-Ornithine <=> Orthophosphate + L-Citrulline (R01398, EC 2.1.3.3). Catalysed by ornithine carbamoyltransferase: AZE41_07975.
2. L-Citrulline + L-Aspartate <=> N-(L-Arginino)succinate. ATP + L-Citrulline + L-Aspartate <=> AMP + Diphosphate + N-(L-Arginino)succinate (R01954, EC 6.3.4.5). Catalysed by argininosuccinate synthase: AZE41_06570.
3. N-(L-Arginino)succinate <=> L-Arginine + Fumarate. N-(L-Arginino)succinate <=> Fumarate + L-Arginine (R01086, EC 4.3.2.1). Catalysed by argininosuccinate lyase: AZE41_05830, AZE41_17995.

Lipoic acid biosynthesis, animals and bacteria, octanoyl-ACP => dihydrolipoyl-H => dihydrolipoyl-E2 (module M00883, complete in this genome):
1. Octanoyl-[acp] <=> [Glycine cleavage system H]-N6-octanoyl-L-lysine. Octanoyl-[acp] + Glycine cleavage system H <=> [Glycine cleavage system H]-N6-octanoyl-L-lysine + Acyl-carrier protein (R12428, EC 2.3.1.181). Catalysed by lipoyl(octanoyl) transferase: AZE41_12560.
2. [Glycine cleavage system H]-N6-octanoyl-L-lysine <=> Dihydrolipoylprotein. [Glycine cleavage system H]-N6-octanoyl-L-lysine + [Fe-S] cluster scaffold protein carrying a [4Fe-4S]2+ cluster + 2 S-Adenosyl-L-methionine + 2 Reduced [2Fe-2S] ferredoxin + 8 H+ <=> Dihydrolipoylprotein + [Fe-S] cluster scaffold protein + 2 Hydrogen sulfide + 4 Fe2+ + 2 L-Methionine + 2 5'-Deoxyadenosine + 2 Oxidized [2Fe-2S] ferredoxin (R12424, EC 2.8.1.8). Catalysed by lipoyl synthase: AZE41_05005.
3. Dihydrolipoylprotein <=> Enzyme N6-(dihydrolipoyl)lysine. Dihydrolipoylprotein + Lipoyl-carrier protein E2 <=> Glycine cleavage system H + Enzyme N6-(dihydrolipoyl)lysine (R12432, EC 2.3.1.204). Catalysed by lipoyl-[GcvH]:protein N-lipoyltransferase: AZE41_19740.

Cysteine biosynthesis, serine => cysteine (module M00021, complete in this genome):
1. L-Serine <=> O-Acetyl-L-serine. L-Serine + Acetyl-CoA <=> O-Acetyl-L-serine + CoA (R00586, EC 2.3.1.30). Catalysed by serine O-acetyltransferase: AZE41_01330.
2. O-Acetyl-L-serine + Hydrogen sulfide <=> L-Cysteine. O-Acetyl-L-serine + Hydrogen sulfide <=> L-Cysteine + Acetate (R00897, EC 2.5.1.47). Catalysed by cysteine synthase: AZE41_10480, AZE41_21585.

Phosphate acetyltransferase-acetate kinase pathway, acetyl-CoA => acetate (module M00579, complete in this genome):
1. Acetyl-CoA <=> Acetyl phosphate. Acetyl-CoA + Orthophosphate <=> CoA + Acetyl phosphate (R00230, EC 2.3.1.8). Catalysed by phosphate acetyltransferase: eutD (AZE41_19745); putative phosphotransacetylase: AZE41_20445.
2. Acetyl phosphate <=> Acetate. ATP + Acetate <=> ADP + Acetyl phosphate (R00315, EC 2.7.2.1). Catalysed by acetate kinase: AZE41_07635.

UDP-ManNAcA biosynthesis, UDP-GlcNAc => UDP-ManNAcA (module M01014, complete in this genome):
1. UDP-N-acetyl-alpha-D-glucosamine <=> UDP-N-acetyl-D-mannosamine (R00420, EC 5.1.3.14). Catalysed by UDP-N-acetylglucosamine 2-epimerase (non-hydrolysing): AZE41_19480.
2. UDP-N-acetyl-D-mannosamine <=> UDP-N-acetyl-D-mannosaminouronate. UDP-N-acetyl-D-mannosamine + 2 NAD+ + H2O <=> UDP-N-acetyl-D-mannosaminouronate + 2 NADH + 2 H+ (R03317, EC 1.1.1.336). Catalysed by UDP-N-acetyl-D-mannosaminuronic acid dehydrogenase: AZE41_19255.

Pentose phosphate pathway (Pentose phosphate cycle) (module M00004, partly present):
1. beta-D-Glucose 6-phosphate <=> D-Glucono-1,5-lactone 6-phosphate. beta-D-Glucose 6-phosphate + NADP+ <=> D-Glucono-1,5-lactone 6-phosphate + NADPH + H+ (R02736, EC 1.1.1.363, 1.1.1.49). Catalysed by glucose-6-phosphate 1-dehydrogenase: AZE41_06235, AZE41_09410. Alternatively: beta-D-Glucose 6-phosphate + NAD+ <=> D-Glucono-1,5-lactone 6-phosphate + NADH + H+ (R10907, EC 1.1.1.363). Catalysed by glucose-6-phosphate 1-dehydrogenase: AZE41_06235, AZE41_09410.
2. D-Glucono-1,5-lactone 6-phosphate <=> 6-Phospho-D-gluconate. Reaction R02035. No gene is listed for this step.
3. 6-Phospho-D-gluconate <=> D-Ribulose 5-phosphate. 6-Phospho-D-gluconate + NADP+ <=> D-Ribulose 5-phosphate + CO2 + NADPH + H+ (R01528, EC 1.1.1.44). Catalysed by 6-phosphogluconate dehydrogenase: AZE41_06230, AZE41_09400. Alternatively: 6-Phospho-D-gluconate + NAD+ <=> D-Ribulose 5-phosphate + CO2 + NADH + H+ (R10221, EC 1.1.1.343). Catalysed by 6-phosphogluconate dehydrogenase: AZE41_06230, AZE41_09400.
4. D-Ribulose 5-phosphate <=> D-Xylulose 5-phosphate. Reaction R01529 (AZE41_15750), as in step 4 of module M00007.
5. From the product of step 3: D-Ribulose 5-phosphate <=> D-Ribose 5-phosphate. Reaction R01056 (AZE41_19505), as in step 5 of module M00007.
6. D-Ribose 5-phosphate + D-Xylulose 5-phosphate <=> Sedoheptulose 7-phosphate + D-Glyceraldehyde 3-phosphate. Reaction R01641 (AZE41_15100), as in step 3 of module M00007.
7. Sedoheptulose 7-phosphate + D-Glyceraldehyde 3-phosphate <=> D-Erythrose 4-phosphate + D-Fructose 6-phosphate. Reaction R08575 (AZE41_19570), as in step 2 of module M00007.
8. D-Erythrose 4-phosphate + D-Xylulose 5-phosphate <=> D-Fructose 6-phosphate + D-Glyceraldehyde 3-phosphate. Reaction R01067 (AZE41_15100), as in step 1 of module M00007.
9. D-Fructose 6-phosphate <=> alpha-D-Glucose 6-phosphate. alpha-D-Glucose 6-phosphate <=> D-Fructose 6-phosphate (R13199, EC 5.3.1.9). Catalysed by glucose-6-phosphate isomerase: AZE41_09405, AZE41_18400; glucose-6-phosphate isomerase, archaeal: AZE41_19060.
10. alpha-D-Glucose 6-phosphate <=> beta-D-Glucose 6-phosphate (R02739, EC 5.3.1.9). Catalysed by glucose-6-phosphate isomerase: AZE41_09405, AZE41_18400; glucose-6-phosphate isomerase, archaeal: AZE41_19060.

Histidine biosynthesis, PRPP => histidine (module M00026, partly present):
1. 5-Phospho-alpha-D-ribose 1-diphosphate <=> 1-(5-Phospho-D-ribosyl)-ATP. 1-(5-Phospho-D-ribosyl)-ATP + Diphosphate <=> ATP + 5-Phospho-alpha-D-ribose 1-diphosphate (R01071, EC 2.4.2.17). Catalysed by ATP phosphoribosyltransferase: AZE41_06615; ATP phosphoribosyltransferase regulatory subunit: AZE41_06610.
2. 1-(5-Phospho-D-ribosyl)-ATP <=> Phosphoribosyl-AMP. 1-(5-Phospho-D-ribosyl)-ATP + H2O <=> Phosphoribosyl-AMP + Diphosphate (R04035, EC 3.6.1.31). Catalysed by phosphoribosyl-AMP cyclohydrolase / phosphoribosyl-ATP pyrophosphohydrolase: AZE41_06640.
3. Phosphoribosyl-AMP <=> 5-(5-Phospho-D-ribosylaminoformimino)-1-(5-phosphoribosyl)-imidazole-4-carboxamide. Phosphoribosyl-AMP + H2O <=> 5-(5-Phospho-D-ribosylaminoformimino)-1-(5-phosphoribosyl)-imidazole-4-carboxamide (R04037, EC 3.5.4.19). Catalysed by phosphoribosyl-AMP cyclohydrolase / phosphoribosyl-ATP pyrophosphohydrolase: AZE41_06640.
4. 5-(5-Phospho-D-ribosylaminoformimino)-1-(5-phosphoribosyl)-imidazole-4-carboxamide <=> N-(5'-Phospho-D-1'-ribulosylformimino)-5-amino-1-(5''-phospho-D-ribosyl)-4-imidazolecarboxamide (R04640, EC 5.3.1.16). Catalysed by phosphoribosylformimino-5-aminoimidazole carboxamide ribotide isomerase: AZE41_06630.
5. N-(5'-Phospho-D-1'-ribulosylformimino)-5-amino-1-(5''-phospho-D-ribosyl)-4-imidazolecarboxamide <=> D-erythro-1-(Imidazol-4-yl)glycerol 3-phosphate. N-(5'-Phospho-D-1'-ribulosylformimino)-5-amino-1-(5''-phospho-D-ribosyl)-4-imidazolecarboxamide + L-Glutamine <=> D-erythro-1-(Imidazol-4-yl)glycerol 3-phosphate + 1-(5'-Phosphoribosyl)-5-amino-4-imidazolecarboxamide + L-Glutamate (R04558, EC 4.3.2.10). Catalysed by imidazole glycerol-phosphate synthase subunit HisF: AZE41_06635.
6. D-erythro-1-(Imidazol-4-yl)glycerol 3-phosphate <=> 3-(Imidazol-4-yl)-2-oxopropyl phosphate. D-erythro-1-(Imidazol-4-yl)glycerol 3-phosphate <=> 3-(Imidazol-4-yl)-2-oxopropyl phosphate + H2O (R03457, EC 4.2.1.19). Catalysed by imidazoleglycerol-phosphate dehydratase: hisB (AZE41_06625).
7. 3-(Imidazol-4-yl)-2-oxopropyl phosphate <=> L-Histidinol phosphate. L-Histidinol phosphate + 2-Oxoglutarate <=> 3-(Imidazol-4-yl)-2-oxopropyl phosphate + L-Glutamate (R03243, EC 2.6.1.9). Catalysed by histidinol-phosphate aminotransferase: AZE41_06645, AZE41_13485.
8. L-Histidinol phosphate <=> L-Histidinol. L-Histidinol phosphate + H2O <=> L-Histidinol + Orthophosphate (R03013, EC 3.1.3.15). Catalysed by histidinol-phosphatase (PHP family): AZE41_06605.
9. L-Histidinol <=> L-Histidinal. L-Histidinol + NAD+ <=> L-Histidinal + NADH + H+ (R03012, EC 1.1.1.23). Catalysed by histidinol dehydrogenase: AZE41_06620.
10. L-Histidinal <=> L-Histidine. L-Histidinal + H2O + NAD+ <=> L-Histidine + NADH + H+ (R01163, EC 1.1.1.23). Catalysed by histidinol dehydrogenase: AZE41_06620.

De novo purine biosynthesis, PRPP + glutamine => IMP (module M00048, partly present):
1. 5-Phospho-alpha-D-ribose 1-diphosphate + L-Glutamine <=> 5-Phosphoribosylamine. 5-Phosphoribosylamine + Diphosphate + L-Glutamate <=> L-Glutamine + 5-Phospho-alpha-D-ribose 1-diphosphate + H2O (R01072, EC 2.4.2.14). Catalysed by amidophosphoribosyltransferase: AZE41_03205.
2. 5-Phosphoribosylamine <=> 5'-Phosphoribosylglycinamide. ATP + 5-Phosphoribosylamine + Glycine <=> ADP + Orthophosphate + 5'-Phosphoribosylglycinamide (R04144, EC 6.3.4.13). Catalysed by phosphoribosylamine---glycine ligase: AZE41_03225.
3. 5'-Phosphoribosylglycinamide <=> 5'-Phosphoribosyl-N-formylglycinamide. 10-Formyltetrahydrofolate + 5'-Phosphoribosylglycinamide <=> Tetrahydrofolate + 5'-Phosphoribosyl-N-formylglycinamide (R04325, EC 2.1.2.2). Catalysed by phosphoribosylglycinamide formyltransferase 1: AZE41_03215.
4. 5'-Phosphoribosyl-N-formylglycinamide <=> 2-(Formamido)-N1-(5'-phosphoribosyl)acetamidine. ATP + 5'-Phosphoribosyl-N-formylglycinamide + L-Glutamine + H2O <=> ADP + Orthophosphate + 2-(Formamido)-N1-(5'-phosphoribosyl)acetamidine + L-Glutamate (R04463, EC 6.3.5.3). Catalysed by phosphoribosylformylglycinamidine synthase subunit PurS: AZE41_03190; phosphoribosylformylglycinamidine synthase subunit PurQ / glutaminase: AZE41_03195; phosphoribosylformylglycinamidine synthase subunit PurL: AZE41_03200.
5. 2-(Formamido)-N1-(5'-phosphoribosyl)acetamidine <=> Aminoimidazole ribotide. ATP + 2-(Formamido)-N1-(5'-phosphoribosyl)acetamidine <=> ADP + Orthophosphate + Aminoimidazole ribotide (R04208, EC 6.3.3.1). Catalysed by phosphoribosylformylglycinamidine cyclo-ligase: AZE41_03210.
6. Aminoimidazole ribotide <=> 5-Carboxyamino-1-(5-phospho-D-ribosyl)imidazole. ATP + Aminoimidazole ribotide + HCO3- <=> ADP + Orthophosphate + 5-Carboxyamino-1-(5-phospho-D-ribosyl)imidazole (R07404, EC 6.3.4.18). Catalysed by 5-(carboxyamino)imidazole ribonucleotide synthase: AZE41_03185.
7. 5-Carboxyamino-1-(5-phospho-D-ribosyl)imidazole <=> 1-(5-Phospho-D-ribosyl)-5-amino-4-imidazolecarboxylate (R07405, EC 5.4.99.18). Catalysed by 5-(carboxyamino)imidazole ribonucleotide mutase: AZE41_03180.
8. 1-(5-Phospho-D-ribosyl)-5-amino-4-imidazolecarboxylate <=> 1-(5'-Phosphoribosyl)-5-amino-4-(N-succinocarboxamide)-imidazole. ATP + 1-(5-Phospho-D-ribosyl)-5-amino-4-imidazolecarboxylate + L-Aspartate <=> ADP + Orthophosphate + 1-(5'-Phosphoribosyl)-5-amino-4-(N-succinocarboxamide)-imidazole (R04591, EC 6.3.2.6). Catalysed by phosphoribosylaminoimidazole-succinocarboxamide synthase: AZE41_02035.
9. 1-(5'-Phosphoribosyl)-5-amino-4-(N-succinocarboxamide)-imidazole <=> 1-(5'-Phosphoribosyl)-5-amino-4-imidazolecarboxamide. Reaction R04559. No gene is listed for this step.
10. 1-(5'-Phosphoribosyl)-5-amino-4-imidazolecarboxamide <=> 1-(5'-Phosphoribosyl)-5-formamido-4-imidazolecarboxamide. 10-Formyltetrahydrofolate + 1-(5'-Phosphoribosyl)-5-amino-4-imidazolecarboxamide <=> Tetrahydrofolate + 1-(5'-Phosphoribosyl)-5-formamido-4-imidazolecarboxamide (R04560, EC 2.1.2.3). Catalysed by phosphoribosylaminoimidazolecarboxamide formyltransferase / IMP cyclohydrolase: purH (AZE41_03220).
11. 1-(5'-Phosphoribosyl)-5-formamido-4-imidazolecarboxamide <=> IMP. IMP + H2O <=> 1-(5'-Phosphoribosyl)-5-formamido-4-imidazolecarboxamide (R01127, EC 3.5.4.10). Catalysed by phosphoribosylaminoimidazolecarboxamide formyltransferase / IMP cyclohydrolase: purH.

Heme biosynthesis, plants and bacteria, glutamate => heme (module M00121, partly present):
1. L-Glutamate <=> L-Glutamyl-tRNA(Glu). tRNA(Glu) + L-Glutamate + ATP <=> L-Glutamyl-tRNA(Glu) + Diphosphate + AMP (R05578, EC 6.1.1.24). Catalysed by nondiscriminating glutamyl-tRNA synthetase: AZE41_01325.
2. L-Glutamyl-tRNA(Glu) <=> (S)-4-Amino-5-oxopentanoate. Reaction R04109 (AZE41_08555), as in step 1 of module M00926.
3. (S)-4-Amino-5-oxopentanoate <=> 5-Aminolevulinate. Reaction R02272 (AZE41_03730, AZE41_08580), as in step 2 of module M00926.
4. 5-Aminolevulinate <=> Porphobilinogen. Reaction R00036 (AZE41_08575), as in step 3 of module M00926.
5. Porphobilinogen <=> Hydroxymethylbilane. Reaction R00084 (AZE41_08565), as in step 4 of module M00926.
6. Hydroxymethylbilane <=> Uroporphyrinogen III. Reaction R03165 (AZE41_08570), as in step 5 of module M00926.
7. Uroporphyrinogen III <=> Coproporphyrinogen III. Reaction R03197 (AZE41_17415), as in step 6 of module M00926.
8. Coproporphyrinogen III <=> Protoporphyrinogen IX. Coproporphyrinogen III + 2 S-Adenosyl-L-methionine <=> Protoporphyrinogen IX + 2 CO2 + 2 L-Methionine + 2 5'-Deoxyadenosine (R06895, EC 1.3.98.3). Catalysed by oxygen-independent coproporphyrinogen III oxidase: AZE41_03990, AZE41_09145.
9. Protoporphyrinogen IX <=> Protoporphyrin. Protoporphyrinogen IX + 3 Oxygen <=> Protoporphyrin + 3 Hydrogen peroxide (R03222, EC 1.3.3.4). Catalysed by protoporphyrinogen/coproporphyrinogen III oxidase: AZE41_17405.
10. Protoporphyrin <=> Heme. Protoporphyrin + Fe2+ <=> Heme + 2 H+ (R00310, EC 4.98.1.1). Catalysed by protoporphyrin/coproporphyrin ferrochelatase: AZE41_17410.

Lysine biosynthesis, succinyl-DAP pathway, aspartate => lysine (module M00016, partly present):
1. L-Aspartate <=> 4-Phospho-L-aspartate. Reaction R00480 (AZE41_08115, AZE41_16165, AZE41_21920), as in step 1 of module M00017.
2. 4-Phospho-L-aspartate <=> L-Aspartate 4-semialdehyde. Reaction R02291 (AZE41_15270), as in step 2 of module M00017.
3. L-Aspartate 4-semialdehyde <=> (2S,4S)-4-Hydroxy-2,3,4,5-tetrahydrodipicolinate. Reaction R10147 (AZE41_03370, AZE41_13960, AZE41_15265, AZE41_18805), as in step 3 of module M00527.
4. (2S,4S)-4-Hydroxy-2,3,4,5-tetrahydrodipicolinate <=> 2,3,4,5-Tetrahydrodipicolinate. Reaction R04198 (AZE41_13420), as in step 4 of module M00527. Alternatively: Reaction R04199 (AZE41_13420), as in step 4 of module M00527.
5. 2,3,4,5-Tetrahydrodipicolinate <=> N-Succinyl-2-L-amino-6-oxoheptanedioate. Reaction R04365. No gene is listed for this step.
6. N-Succinyl-2-L-amino-6-oxoheptanedioate <=> N-Succinyl-LL-2,6-diaminoheptanedioate. N-Succinyl-LL-2,6-diaminoheptanedioate + 2-Oxoglutarate <=> N-Succinyl-2-L-amino-6-oxoheptanedioate + L-Glutamate (R04475, EC 2.6.1.17). Catalysed by acetylornithine/N-succinyldiaminopimelate aminotransferase: AZE41_05855.
7. N-Succinyl-LL-2,6-diaminoheptanedioate <=> LL-2,6-Diaminoheptanedioate. N-Succinyl-LL-2,6-diaminoheptanedioate + H2O <=> Succinate + LL-2,6-Diaminoheptanedioate (R02734, EC 3.5.1.18). Catalysed by succinyl-diaminopimelate desuccinylase: AZE41_07410, AZE41_18135.
8. LL-2,6-Diaminoheptanedioate <=> meso-2,6-Diaminoheptanedioate. Reaction R02735 (AZE41_11545), as in step 6 of module M00527.
9. meso-2,6-Diaminoheptanedioate <=> L-Lysine. Reaction R00451 (AZE41_13720), as in step 7 of module M00527.

Menaquinone biosynthesis, chorismate (+ polyprenyl-PP) => menaquinol (module M00116, partly present):
1. Chorismate <=> Isochorismate (R01717, EC 5.4.4.2). Catalysed by menaquinone-specific isochorismate synthase: AZE41_05365.
2. Isochorismate <=> 2-Succinyl-5-enolpyruvyl-6-hydroxy-3-cyclohexene-1-carboxylate. Isochorismate + 2-Oxoglutarate <=> 2-Succinyl-5-enolpyruvyl-6-hydroxy-3-cyclohexene-1-carboxylate + CO2 (R08165, EC 2.2.1.9). Catalysed by 2-succinyl-5-enolpyruvyl-6-hydroxy-3-cyclohexene-1-carboxylate synthase: AZE41_05370.
3. 2-Succinyl-5-enolpyruvyl-6-hydroxy-3-cyclohexene-1-carboxylate <=> (1R,6R)-6-Hydroxy-2-succinylcyclohexa-2,4-diene-1-carboxylate. 2-Succinyl-5-enolpyruvyl-6-hydroxy-3-cyclohexene-1-carboxylate <=> (1R,6R)-6-Hydroxy-2-succinylcyclohexa-2,4-diene-1-carboxylate + Pyruvate (R08166, EC 4.2.99.20). Catalysed by 2-succinyl-6-hydroxy-2,4-cyclohexadiene-1-carboxylate synthase: AZE41_05375.
4. (1R,6R)-6-Hydroxy-2-succinylcyclohexa-2,4-diene-1-carboxylate <=> 2-Succinylbenzoate. 2-Succinylbenzoate + H2O <=> (1R,6R)-6-Hydroxy-2-succinylcyclohexa-2,4-diene-1-carboxylate (R04031, EC 4.2.1.113). Catalysed by o-succinylbenzoate synthase: AZE41_09345.
5. 2-Succinylbenzoate <=> 2-Succinylbenzoyl-CoA. ATP + 2-Succinylbenzoate + CoA <=> AMP + Diphosphate + 2-Succinylbenzoyl-CoA (R04030, EC 6.2.1.26). Catalysed by o-succinylbenzoate---CoA ligase: AZE41_05385.
6. 2-Succinylbenzoyl-CoA <=> 1,4-Dihydroxy-2-naphthoyl-CoA. 2-Succinylbenzoyl-CoA <=> 1,4-Dihydroxy-2-naphthoyl-CoA + H2O (R07263, EC 4.1.3.36). Catalysed by naphthoate synthase: AZE41_05380.
7. 1,4-Dihydroxy-2-naphthoyl-CoA <=> 1,4-Dihydroxy-2-naphthoate. Reaction R07262. No gene is listed for this step.
8. 1,4-Dihydroxy-2-naphthoate + all-trans-Polyprenyl diphosphate <=> Demethylmenaquinol. all-trans-Polyprenyl diphosphate + 1,4-Dihydroxy-2-naphthoate <=> Demethylmenaquinol + Diphosphate + CO2 (R10757, EC 2.5.1.74). Catalysed by 1,4-dihydroxy-2-naphthoate polyprenyltransferase: AZE41_05360.
9. Demethylmenaquinol <=> Menaquinol. Demethylmenaquinol + S-Adenosyl-L-methionine <=> Menaquinol + S-Adenosyl-L-homocysteine (R09736, EC 2.1.1.163). Catalysed by demethylmenaquinone methyltransferase / 2-methoxy-6-polyprenyl-1,4-benzoquinol methylase: AZE41_13520.

Pimeloyl-ACP biosynthesis, BioC-BioH pathway, malonyl-ACP => pimeloyl-ACP (module M00572, partly present):
1. Malonyl-[acyl-carrier protein] <=> Malonyl-[acp] methyl ester. Reaction R09543. No gene is listed for this step.
2. Malonyl-[acp] methyl ester <=> 3-Ketoglutaryl-[acp] methyl ester. Malonyl-[acp] methyl ester + Malonyl-[acyl-carrier protein] <=> 3-Ketoglutaryl-[acp] methyl ester + CO2 + Acyl-carrier protein (R10115, EC 2.3.1.179). Catalysed by 3-oxoacyl-[acyl-carrier-protein] synthase II: AZE41_07075, AZE41_16950.
3. 3-Ketoglutaryl-[acp] methyl ester <=> 3-Hydroxyglutaryl-[acp] methyl ester. 3-Ketoglutaryl-[acp] methyl ester + NADPH + H+ <=> 3-Hydroxyglutaryl-[acp] methyl ester + NADP+ (R10116, EC 1.1.1.100). Catalysed by 3-oxoacyl-[acyl-carrier protein] reductase: AZE41_00675, AZE41_06875, AZE41_11430, AZE41_15215, AZE41_15695.
4. 3-Hydroxyglutaryl-[acp] methyl ester <=> Enoylglutaryl-[acp] methyl ester. 3-Hydroxyglutaryl-[acp] methyl ester <=> Enoylglutaryl-[acp] methyl ester + H2O (R10117, EC 4.2.1.59). Catalysed by 3-hydroxyacyl-[acyl-carrier-protein] dehydratase: AZE41_19385.
